De Novo Triacylglycerol Biosynthesis TG(14:1(9Z)/18:0/18:1(9Z)) (SMP0073195, PW074211)

Organism: Bos taurus
Category: Metabolic
Propagated by homology from PW021577

Summary
A triglyceride (TG, triacylglycerol, TAG, or triacylglyceride) is an ester derived from glycerol and three fatty acids. Triglycerides are the main constituents of body fat in humans and other animals, as well as vegetable fat. They are also present in the blood to enable the bidirectional transference of adipose fat and blood glucose from the liver, and are a major component of human skin oils (Wikipedia). De novo biosynthesis of triglycerides is also known as the phosphatidic acid pathway, and it is mainly associated with the liver and adipose tissue. All membrane-localized enzymes are coloured dark green in the image. First, dihydroxyacetone phosphate (or glycerone phosphate) from glycolysis is used by the cytosolic enzyme glycerol-3-phosphate dehydrogenase [NAD(+)] to synthesize sn-glycerol 3-phosphate. Second, the mitochondrial outer membrane enzyme glycerol-3-phosphate acyltransferase esterifies an acyl-group to the sn-1 position of sn-glycerol 3-phosphate to form 1-acyl-sn-glycerol 3-phosphate (lysophosphatidic acid or LPA). The next three steps are localized to the endoplasmic reticulum membrane. The enzyme 1-acyl-sn-glycerol-3-phosphate acyltransferase converts LPA into phosphatidic acid (1,2-diacyl-sn-glycerol 3-phosphate) by esterifying an acyl-group to the sn-2 position of the glycerol backbone. Next, magnesium-dependent phosphatidate phosphatase catalyzes the conversion of phosphatidic acid into diacylglycerol. Last, the enzyme diacylglycerol O-acyltransferase synthesizes triacylglycerol from diacylglycerol and a fatty acyl-CoA.

Proteins
Glycerol-3-phosphate dehydrogenase [NAD(+)], cytoplasmic (GPD1, Q5EA88); Dihydroxyacetone phosphate acyltransferase (GNPAT, A4IF87); Lipin 1 (LPIN1, E1BPE8); Diacylglycerol O-acyltransferase 1 (DGAT1, Q8MK44); 1-acyl-sn-glycerol-3-phosphate acyltransferase alpha (AGPAT1, Q95JH2)

Metabolites
Coenzyme A; DG(14:1(9Z)/18:0/0:0); Dihydroxyacetone phosphate; Glycerol 3-phosphate; Hydrogen Ion; LPA(14:1(9Z)/0:0); Myristoleoyl-CoA; NAD; NADH; Oleoyl-CoA; PA(14:1(9Z)/18:0); Phosphate; Stearoyl-CoA; TG(14:1(9Z)/18:0/18:1(9Z)); Water

Reactions
1. NADH + Dihydroxyacetone phosphate + Hydrogen Ion => NAD + Glycerol 3-phosphate; enzyme: Glycerol-3-phosphate dehydrogenase [NAD(+)], cytoplasmic (GPD1)
2. Myristoleoyl-CoA + Glycerol 3-phosphate => Coenzyme A + LPA(14:1(9Z)/0:0); enzyme: Dihydroxyacetone phosphate acyltransferase (GNPAT)
3. Transport: LPA(14:1(9Z)/0:0) [Mitochondrial Outer Membrane] => LPA(14:1(9Z)/0:0) [Endoplasmic Reticulum Membrane]
4. Stearoyl-CoA + LPA(14:1(9Z)/0:0) => Coenzyme A + PA(14:1(9Z)/18:0); enzyme: 1-acyl-sn-glycerol-3-phosphate acyltransferase alpha (AGPAT1)
5. Water + PA(14:1(9Z)/18:0) => DG(14:1(9Z)/18:0/0:0) + Phosphate; enzyme: Lipin 1 (LPIN1)
6. Oleoyl-CoA + DG(14:1(9Z)/18:0/0:0) => Coenzyme A + TG(14:1(9Z)/18:0/18:1(9Z)); enzyme: Diacylglycerol O-acyltransferase 1 (DGAT1)

Linked pathways
Glycolysis via Dihydroxyacetone phosphate

References
PMID 8944226